The Consensus Genome-Scale Metabolic Model of Yeast (hongzhonglu/digital_cell_course): Transport [c, e]
Organism: Saccharomyces cerevisiae S288C
217 reactions and 91 genes.

1. ATPase, cytosolic, EC 3.6.1.5, 3.6.3.6
   ATP [cytoplasm] + H2O [cytoplasm] => ADP [cytoplasm] + H+ [extracellular] + phosphate [cytoplasm]
   Genes: (PMP1 and PMP2 and PMA1) or (PMP1 and PMP2 and PMA2) or YND1
   Evidence: PMID 10409709

2. (R,R)-butanediol transport
   (R,R)-2,3-butanediol [cytoplasm] <=> (R,R)-2,3-butanediol [extracellular]
   Evidence: PMID 10938079

3. 2-methylbutyl transport
   2-methylbutyl acetate [cytoplasm] => 2-methylbutyl acetate [extracellular]
   Evidence: PMID 10653746

4. 4-aminobutyrate transport
   gamma-aminobutyrate [extracellular] + H+ [extracellular] => gamma-aminobutyrate [cytoplasm] + H+ [cytoplasm]
   Genes: UGA4 or PUT4

5. 5-formyltetrahydrofolic acid transport
   5-formyltetrahydrofolic acid [extracellular] <=> 5-formyltetrahydrofolic acid [cytoplasm]
   Evidence: PMID 8573145

6. acetic ester transport
   ethyl acetate [cytoplasm] => ethyl acetate [extracellular]
   Evidence: PMID 10653746

7. adenine transport
   adenine [extracellular] + H+ [extracellular] => adenine [cytoplasm] + H+ [cytoplasm]
   Genes: FCY2 or FCY21 or FCY22

8. adenosine transport
   adenosine [extracellular] + H+ [extracellular] => adenosine [cytoplasm] + H+ [cytoplasm]
   Genes: FUN26
   Evidence: PMID 10827169

9. ammonia transport
   ammonium [extracellular] <=> ammonium [cytoplasm]
   Genes: ATO3 or MEP1 or MEP2 or MEP3
   Evidence: PMID 12966084

10. cytidine transport
   cytidine [extracellular] + H+ [extracellular] => cytidine [cytoplasm] + H+ [cytoplasm]
   Genes: FUN26
   Evidence: PMID 10827170

11. cytosine transport
   cytosine [extracellular] + H+ [extracellular] => cytosine [cytoplasm] + H+ [cytoplasm]
   Genes: FCY2 or FCY21 or FCY22 or TPN1

12. D-fructose transport
   D-fructose [extracellular] => D-fructose [cytoplasm]
   Genes: HXT15 or HXT7 or HXT6 or HXT3 or HXT13 or HXT10 or HXT4 or HXT1 or HXT5 or HXT8 or HXT9 or HXT16 or HXT2 or HXT17 or HXT11
   Note: equation curated (Issue #332)

13. D-mannose transport
   D-mannose [extracellular] + H+ [extracellular] => D-mannose [cytoplasm] + H+ [cytoplasm]
   Genes: HXT15 or HXT7 or HXT1 or HXT6 or HXT3 or HXT13 or HXT10 or HXT5 or HXT8 or HXT9 or HXT16 or HXT17 or HXT11

14. folic acid transport
   folate [extracellular] <=> folate [cytoplasm]
   Evidence: PMID 15215118

15. glucose transport
   D-glucose [extracellular] => D-glucose [cytoplasm]
   Genes: HXT15 or MPH2 or HXT7 or HXT6 or HXT3 or STL1 or HXT13 or HXT10 or HXT4 or HXT1 or HXT5 or HXT8 or HXT9 or HXT16 or MPH3 or GAL2 or HXT2 or HXT17 or HXT11 or CIN10
   Evidence: PMID 10618490

16. glycine transport
   H+ [extracellular] + L-glycine [extracellular] <=> H+ [cytoplasm] + L-glycine [cytoplasm]
   Genes: AGP1 or GAP1 or TAT2 or PUT4 or DIP5
   Evidence: PMID 9573211

17. guanine transport
   guanine [extracellular] + H+ [extracellular] <=> guanine [cytoplasm] + H+ [cytoplasm]
   Genes: FCY2 or FCY21 or FCY22

18. inositol transport
   H+ [extracellular] + myo-inositol [extracellular] => H+ [cytoplasm] + myo-inositol [cytoplasm]
   Genes: ITR1 or ITR2

19. iron (II) transport
   iron(2+) [extracellular] => iron(2+) [cytoplasm]
   Genes: FET4 or FET3
   Evidence: PMID 9115232

20. isoamyl acetate transport
   isoamyl acetate [cytoplasm] => isoamyl acetate [extracellular]
   Evidence: PMID 10653746

21. isobutyl acetate transport
   isobutyl acetate [cytoplasm] => isobutyl acetate [extracellular]
   Evidence: PMID 10653746

22. L-alanine transport
   H+ [extracellular] + L-alanine [extracellular] <=> H+ [cytoplasm] + L-alanine [cytoplasm]
   Genes: AGP1 or GAP1 or PUT4 or DIP5
   Evidence: PMID 7495881, 9489675

23. L-asparagine transport
   H+ [extracellular] + L-asparagine [extracellular] <=> H+ [cytoplasm] + L-asparagine [cytoplasm]
   Genes: AGP1 or GNP1 or GAP1 or DIP5
   Evidence: PMID 8660458

24. L-aspartate transport
   H+ [extracellular] + L-aspartate [extracellular] <=> H+ [cytoplasm] + L-aspartate [cytoplasm]
   Genes: AGP3 or GAP1 or DIP5

25. L-cystine transport
   H+ [extracellular] + L-cysteine [extracellular] <=> H+ [cytoplasm] + L-cysteine [cytoplasm]
   Genes: BAP2 or TAT1 or AGP1 or BAP3 or GNP1 or GAP1 or TAT2
   Evidence: PMID 9573211

26. L-glutamate transport
   H+ [extracellular] + L-glutamate [extracellular] <=> H+ [cytoplasm] + L-glutamate [cytoplasm]
   Genes: AGP1 or AGP3 or GAP1 or DIP5

27. L-glutamine transport
   H+ [extracellular] + L-glutamine [extracellular] <=> H+ [cytoplasm] + L-glutamine [cytoplasm]
   Genes: AGP1 or GNP1 or GAP1 or DIP5

28. L-histidine transport
   H+ [extracellular] + L-histidine [extracellular] <=> H+ [cytoplasm] + L-histidine [cytoplasm]
   Genes: TAT1 or HIP1 or GAP1

29. L-isoleucine transport
   H+ [extracellular] + L-isoleucine [extracellular] <=> H+ [cytoplasm] + L-isoleucine [cytoplasm]
   Genes: BAP2 or TAT1 or AGP1 or BAP3 or GAP1

30. L-leucine transport
   H+ [extracellular] + L-leucine [extracellular] <=> H+ [cytoplasm] + L-leucine [cytoplasm]
   Genes: BAP2 or TAT1 or AGP1 or BAP3 or GNP1 or GAP1

31. L-methionine transport
   H+ [extracellular] + L-methionine [extracellular] <=> H+ [cytoplasm] + L-methionine [cytoplasm]
   Genes: BAP2 or AGP1 or BAP3 or GNP1 or MUP1 or MUP3 or GAP1

32. L-phenylalanine transport
   H+ [extracellular] + L-phenylalanine [extracellular] <=> H+ [cytoplasm] + L-phenylalanine [cytoplasm]
   Genes: BAP2 or AGP1 or BAP3 or GAP1 or TAT2

33. L-proline transport
   H+ [extracellular] + L-proline [extracellular] <=> H+ [cytoplasm] + L-proline [cytoplasm]
   Genes: GAP1 or PUT4

34. L-serine transport
   H+ [extracellular] + L-serine [extracellular] <=> H+ [cytoplasm] + L-serine [cytoplasm]
   Genes: AGP1 or GNP1 or AGP3 or GAP1 or DIP5 or TMS1

35. L-threonine transport
   H+ [extracellular] + L-threonine [extracellular] <=> H+ [cytoplasm] + L-threonine [cytoplasm]
   Genes: AGP1 or GNP1 or GAP1
   Evidence: PMID 9489675

36. L-tryptophan transport
   H+ [extracellular] + L-tryptophan [extracellular] <=> H+ [cytoplasm] + L-tryptophan [cytoplasm]
   Genes: BAP2 or TAT1 or BAP3 or GAP1 or TAT2
   Evidence: PMID 9573211

37. L-tyrosine transport
   H+ [extracellular] + L-tyrosine [extracellular] <=> H+ [cytoplasm] + L-tyrosine [cytoplasm]
   Genes: BAP2 or TAT1 or AGP1 or BAP3 or GAP1 or TAT2

38. L-valine transport
   H+ [extracellular] + L-valine [extracellular] <=> H+ [cytoplasm] + L-valine [cytoplasm]
   Genes: BAP2 or TAT1 or AGP1 or BAP3 or GAP1

39. maltose transport
   H+ [extracellular] + maltose [extracellular] => H+ [cytoplasm] + maltose [cytoplasm]
   Genes: MAL31 or MPH2 or MAL11 or MPH3
   Evidence: PMID 7483839

40. nicotinate transport
   nicotinate [extracellular] <=> nicotinate [cytoplasm]
   Genes: TNA1
   Evidence: PMID 10869563

41. pantothenate transport
   (R)-pantothenate [extracellular] + H+ [extracellular] <=> (R)-pantothenate [cytoplasm] + H+ [cytoplasm]
   Genes: FEN2

42. phenethyl acetate transport
   phenethyl acetate [cytoplasm] => phenethyl acetate [extracellular]
   Evidence: PMID 10653746

43. phosphate transport
   H+ [extracellular] + phosphate [extracellular] <=> H+ [cytoplasm] + phosphate [cytoplasm]
   Genes: PHO89 or PHO87 or PHO90 or PHO84 or PHO91

44. potassium transport
   H+ [extracellular] + potassium [extracellular] <=> H+ [cytoplasm] + potassium [cytoplasm]
   Genes: NHX1 or TRK1
   Evidence: PMID 3043197

45. putrescine transport
   H+ [cytoplasm] + putrescine [extracellular] <=> H+ [extracellular] + putrescine [cytoplasm]
   Genes: TPO1 or TPO4
   Evidence: PMID 9920864

46. S-methylmethionine permease
   H+ [extracellular] + S-methyl-L-methionine [extracellular] => H+ [cytoplasm] + S-methyl-L-methionine [cytoplasm]
   Genes: MMP1

47. sodium proton antiporter
   H+ [extracellular] + sodium [cytoplasm] <=> H+ [cytoplasm] + sodium [extracellular]
   Genes: NHX1 or NHA1

48. spermidine transport
   H+ [cytoplasm] + spermidine [extracellular] <=> H+ [extracellular] + spermidine [cytoplasm]
   Genes: AGP2 or DUR3 or GAP1 or TPO1 or TPO4 or SAM3
   Evidence: PMID 17218313, 9920864

49. spermine transport
   H+ [cytoplasm] + spermine [extracellular] <=> H+ [extracellular] + spermine [cytoplasm]
   Genes: TPO2 or TPO1 or TPO4 or TPO3
   Evidence: PMID 9920864

50. sulfate uniport
   sulphate [extracellular] => sulphate [cytoplasm]
   Genes: SUL1 or SUL2

51. taurine transport
   taurine [cytoplasm] <=> taurine [extracellular]
   Evidence: PMID 8293962

52. water diffusion
   H2O [extracellular] <=> H2O [cytoplasm]
   Genes: AQY2 or AQY1
   Evidence: PMID 9765289

53. 2-isopropylmalate transport
   2-isopropylmalate [cytoplasm] <=> 2-isopropylmalate [extracellular]

54. 2-methyl-1-butanol transport
   2-methylbutanol [cytoplasm] <=> 2-methylbutanol [extracellular]

55. 2-methylbutanal transport
   2-methylbutanal [cytoplasm] <=> 2-methylbutanal [extracellular]

56. 2-methylpropanal transport
   isobutyraldehyde [cytoplasm] <=> isobutyraldehyde [extracellular]

57. 2-phenylethanol transport
   2-phenylethanol [extracellular] <=> 2-phenylethanol [cytoplasm]

58. 3-methyl-oxopentanoate trasport
   (S)-3-methyl-2-oxopentanoate [extracellular] <=> (S)-3-methyl-2-oxopentanoate [cytoplasm]

59. 3-methylbutanal transport
   3-methylbutanal [cytoplasm] <=> 3-methylbutanal [extracellular]
   Note: MetaNetX ID curated (PR #220)

60. 4-aminobenzoate transport
   4-aminobenzoate [cytoplasm] <=> 4-aminobenzoate [extracellular]

61. 7,8-diaminononanoate transport
   7,8-diaminononanoate [extracellular] <=> 7,8-diaminononanoate [cytoplasm]

62. acetaldehyde transport
   acetaldehyde [extracellular] <=> acetaldehyde [cytoplasm]

63. citrate transport
   citrate [extracellular] <=> citrate [cytoplasm]

64. CO2 transport
   CO2 [cytoplasm] <=> CO2 [extracellular]

65. D-arabinose transport
   D-arabinose [extracellular] <=> D-arabinose [cytoplasm]
   Genes: HXT7 or HXT4

66. D-glucosamine 6-phosphate uniport
   alpha-D-glucosamine 6-phosphate [extracellular] <=> alpha-D-glucosamine 6-phosphate [cytoplasm]

67. D-xylose transport
   D-xylose [extracellular] <=> D-xylose [cytoplasm]
   Genes: HXT4

68. deoxyadenosine transport
   2'-deoxyadenosine [extracellular] => 2'-deoxyadenosine [cytoplasm]

69. deoxycytidine transport
   deoxycytidine [extracellular] => deoxycytidine [cytoplasm]

70. deoxyguanosine transport
   2'-deoxyguanosine [extracellular] => 2'-deoxyguanosine [cytoplasm]

71. deoxyinosine transport
   2'-deoxyinosine [extracellular] => 2'-deoxyinosine [cytoplasm]

72. dTTP uniport
   dTTP [extracellular] <=> dTTP [cytoplasm]

73. ethanol transport
   ethanol [cytoplasm] <=> ethanol [extracellular]

74. myristate (n-C14:0) transport
   myristate [extracellular] <=> myristate [cytoplasm]

75. formate transport
   fumarate [extracellular] <=> fumarate [cytoplasm]

76. glycoaldehyde transport
   glycolaldehyde [extracellular] <=> glycolaldehyde [cytoplasm]

77. guanosine transport
   guanosine [extracellular] => guanosine [cytoplasm]

78. H+ diffusion
   H+ [extracellular] => H+ [cytoplasm]

79. hexadecanoate (n-C16:0) transport
   palmitate [extracellular] <=> palmitate [cytoplasm]
   Genes: FAT1

80. hexadecenoate (n-C16:1) transport
   palmitoleate [extracellular] <=> palmitoleate [cytoplasm]
   Genes: FAT1

81. hypoxanthine transport
   hypoxanthine [extracellular] <=> hypoxanthine [cytoplasm]

82. indole-3-acetaldehyde transport
   indol-3-ylacetaldehyde [cytoplasm] <=> indol-3-ylacetaldehyde [extracellular]

83. inosine transport
   inosine [extracellular] => inosine [cytoplasm]

84. isoamyl alcohol transport
   isoamylol [cytoplasm] <=> isoamylol [extracellular]

85. isobutyl alcohol transport
   isobutanol [cytoplasm] <=> isobutanol [extracellular]

86. L-arabinitol transport
   L-arabinitol [extracellular] <=> L-arabinitol [cytoplasm]

87. L-arabinoase transport
   L-arabinose [extracellular] <=> L-arabinose [cytoplasm]
   Genes: HXT7 or HXT4

88. L-homoserine transport
   L-homoserine [extracellular] <=> L-homoserine [cytoplasm]

89. L-malate transport
   (S)-malate [extracellular] <=> (S)-malate [cytoplasm]

90. alpha-ketoglutarate/malate transporter
   (S)-malate [extracellular] + 2-oxoglutarate [cytoplasm] <=> (S)-malate [cytoplasm] + 2-oxoglutarate [extracellular]

91. 2-oxoglutarate transport
   2-oxoglutarate [extracellular] <=> 2-oxoglutarate [cytoplasm]

92. L-sorbose transport
   L-sorbose [extracellular] <=> L-sorbose [cytoplasm]
   Genes: HXT15 or HXT7 or HXT6 or HXT3 or HXT13 or HXT10 or HXT4 or HXT5 or HXT8 or HXT9 or HXT16 or HXT17 or HXT11

93. NMN transport
   NMN [extracellular] => NMN [cytoplasm]

94. O2 transport
   oxygen [extracellular] <=> oxygen [cytoplasm]

95. octadecanoate (n-C18:0) transport
   stearate [extracellular] <=> stearate [cytoplasm]
   Genes: FAT1

96. oxaloacetate transport
   oxaloacetate [cytoplasm] <=> oxaloacetate [extracellular]

97. PAP uniport
   adenosine 3',5'-bismonophosphate [extracellular] <=> adenosine 3',5'-bismonophosphate [cytoplasm]

98. phenylacetaldehyde transport
   phenylacetaldehyde [cytoplasm] <=> phenylacetaldehyde [extracellular]

99. ribose transporter
   D-ribose [extracellular] => D-ribose [cytoplasm]
   Genes: HXT7 or HXT4

100. succinate transport
   succinate [extracellular] <=> succinate [cytoplasm]

101. thymidine transport
   thymidine [extracellular] <=> thymidine [cytoplasm]

102. trehalose transporter
   H+ [cytoplasm] + trehalose [cytoplasm] <=> H+ [extracellular] + trehalose [extracellular]
   Genes: MAL11
   Evidence: PMID 10957961

103. tryptophol transport
   tryptophol [cytoplasm] <=> tryptophol [extracellular]

104. xanthine transport
   9H-xanthine [extracellular] <=> 9H-xanthine [cytoplasm]

105. xanthosine transport
   xanthosine [extracellular] => xanthosine [cytoplasm]

106. 14-demethyllanosterol transport
   14-demethyllanosterol [extracellular] <=> 14-demethyllanosterol [cytoplasm]

107. ergosta-5,7,22,24(28)-tetraen-3beta-ol transport
   ergosta-5,7,22,24(28)-tetraen-3beta-ol [extracellular] <=> ergosta-5,7,22,24(28)-tetraen-3beta-ol [cytoplasm]

108. octanoate (n-C8:0) transport
   octanoate [extracellular] <=> octanoate [cytoplasm]

109. decanoate (n-C10:0) transport
   decanoate [extracellular] <=> decanoate [cytoplasm]

110. laurate (n-C12:0) transport
   laurate [extracellular] <=> laurate [cytoplasm]
   Genes: FAT1

111. octadecenoate (n-C18:1) transport
   oleate [extracellular] <=> oleate [cytoplasm]
   Genes: FAT1

112. Sodium transport ATPase 5 (EC 3.6.3.7)
   ATP [cytoplasm] + H2O [cytoplasm] + sodium [cytoplasm] => ADP [cytoplasm] + H+ [cytoplasm] + phosphate [cytoplasm] + sodium [extracellular]
   Genes: ENA5 or ENA2 or ENA1
   Note: added after new annotation (PR #142)

113. Broad-range acid phosphatase DET1 (EC 3.1.3.-) (Decreased ergosterol transport protein 1)
   ATP [cytoplasm] + H2O [cytoplasm] + sterols [extracellular] <=> ADP [cytoplasm] + H+ [cytoplasm] + phosphate [cytoplasm] + sterols [cytoplasm]
   Genes: DET1 or YOL075C
   Note: added after new annotation (PR #142)

114. Protein PNS1 (pH nine-sensitive protein 1)
   choline [cytoplasm] <=> choline [extracellular]
   Genes: PNS1
   Note: added after new annotation (PR #142)

115. glycerol 2-phosphate(2-) transport
   glycerol 2-phosphate(2-) [extracellular] <=> glycerol 2-phosphate(2-) [cytoplasm]
   Note: added after the Biolog update (PR #149); bigg:GLYC2Ptex;glycerol 2-phosphate(2-)_P Source | MetaNetX ID curated (PR #220)

116. L-Threonine phosphate transport in via proton symport
   H+ [extracellular] + O-phospho-L-threonine [extracellular] <=> H+ [cytoplasm] + O-phospho-L-threonine [cytoplasm]
   Note: added after the Biolog update (PR #149); seed:rxn11407;O-phospho-L-threonine_P Source

117. Guanosine transport via proton symport
   H+ [extracellular] + guanosine 2'-monophosphate [extracellular] <=> H+ [cytoplasm] + guanosine 2'-monophosphate [cytoplasm]
   Note: added after the Biolog update (PR #149); guanosine 2'-monophosphate_P Source

118. Guanosine transport via proton symport(for 3'-GMP)
   H+ [extracellular] + 3'-GMP [extracellular] <=> H+ [cytoplasm] + 3'-GMP [cytoplasm]
   Note: added after the Biolog update (PR #149); 3'-GMP_P Source

119. 2-Phosphoglycolate transport in/out via proton symport
   H+ [extracellular] + 2-phosphoglycolate [extracellular] <=> H+ [cytoplasm] + 2-phosphoglycolate [cytoplasm]
   Note: added after the Biolog update (PR #149); seed:rxn05473;2-phosphoglycolate_P Source

120. cysteamine S-phosphate transport via proton symport
   cysteamine S-phosphate [extracellular] <=> cysteamine S-phosphate [cytoplasm]
   Note: added after the Biolog update (PR #149); cysteamine S-phosphate_P Source

121. 2-aminobutyrate transport
   H+ [extracellular] + 2-aminobutanoate [extracellular] <=> H+ [cytoplasm] + 2-aminobutanoate [cytoplasm]
   Note: added after the Biolog update (PR #149); 2-aminobutanoate_N Source

122. Uridine 2'-phosphate transport in via proton symport
   H+ [extracellular] + uridine 2'-phosphate [extracellular] <=> H+ [cytoplasm] + uridine 2'-phosphate [cytoplasm]
   Note: added after the Biolog update (PR #149); seed:rxn11403;uridine 2'-phosphate_P Source

123. 3'-UMP transport in via proton symport
   H+ [extracellular] + 3'-UMP [extracellular] <=> H+ [cytoplasm] + 3'-UMP [cytoplasm]
   Note: added after the Biolog update (PR #149); seed:rxn05480;3'-UMP_P Source

124. Gly-Met transport via proton symport
   H+ [extracellular] + Gly-Met [extracellular] <=> H+ [cytoplasm] + Gly-Met [cytoplasm]
   Genes: DAL5 or PTR2
   Note: added after the Biolog update (PR #149); seed:rxn12552;Gly-Met_N Source

125. N-phosphocreatine transport
   H+ [extracellular] + N-phosphocreatine [extracellular] <=> H+ [cytoplasm] + N-phosphocreatine [cytoplasm]
   Note: added after the Biolog update (PR #149); N-phosphocreatine_P Source

126. creatinine transport
   H+ [extracellular] + creatinine [extracellular] <=> H+ [cytoplasm] + creatinine [cytoplasm]
   Note: added after the Biolog update (PR #149); N-phosphocreatine_P Source

127. L-arginine phosphate transport in/out via proton symport
   H+ [extracellular] + N(omega)-phospho-L-arginine [extracellular] <=> H+ [cytoplasm] + N(omega)-phospho-L-arginine [cytoplasm]
   Note: added after the Biolog update (PR #149); seed:rxn05502;N(omega)-phospho-L-arginine_P Source

128. Tripolyphosphate transport in via proton symport
   H+ [extracellular] + triphosphate [extracellular] <=> H+ [cytoplasm] + triphosphate [cytoplasm]
   Note: added after the Biolog update (PR #149); seed:rxn05717;triphosphate_P Source

129. Cytidine- 2'- Monophosphate transport in via proton symport
   H+ [extracellular] + cytidine 2'-phosphate [extracellular] <=> H+ [cytoplasm] + cytidine 2'-phosphate [cytoplasm]
   Note: added after the Biolog update (PR #149); seed:rxn05724;cytidine 2'-phosphate_P Source

130. 2',3'-Cyclic UMP transport in via proton symport
   H+ [extracellular] + 2',3'-cyclic UMP [extracellular] <=> H+ [cytoplasm] + 2',3'-cyclic UMP [cytoplasm]
   Note: added after the Biolog update (PR #149); seed:rxn11402;2',3'-cyclic UMP_P Source

131. 3-Sulfino-L-alanine transport via proton antiport
   H+ [extracellular] + 3-sulfino-L-alanine [extracellular] <=> H+ [cytoplasm] + 3-sulfino-L-alanine [cytoplasm]
   Note: added after the Biolog update (PR #149); seed:rxn12567;3-sulfino-L-alanine_S Source

132. 3AMP transport via diffusion (extracellular to periplasm)
   3'-AMP [extracellular] <=> 3'-AMP [cytoplasm]
   Note: added after the Biolog update (PR #149); seed:rxn07973;3'-AMP_P Source

133. Palatinose transport in via proton symport
   H+ [extracellular] + 6-O-alpha-D-glucopyranosyl-D-fructofuranose [extracellular] <=> H+ [cytoplasm] + 6-O-alpha-D-glucopyranosyl-D-fructofuranose [cytoplasm]
   Note: added after the Biolog update (PR #149); seed:rxn05629;6-O-alpha-D-glucopyranosyl-D-fructofuranose_C Source

134. Acetylcysteine transport via proton symport
   H+ [extracellular] + N-acetyl-L-cysteine [extracellular] <=> H+ [cytoplasm] + N-acetyl-L-cysteine [cytoplasm]
   Note: added after the Biolog update (PR #149); seed:rxn12528;N-acetyl-L-cysteine_S Source

135. etrathionate transport via diffusion
   tetrathionate [extracellular] <=> tetrathionate [cytoplasm]
   Note: added after the Biolog update (PR #149); bigg:TETtex;tetrathionate_S Source

136. 5-Dehydro-D-gluconate transport via proton symport
   H+ [extracellular] + 5-dehydro-D-gluconate [extracellular] <=> H+ [cytoplasm] + 5-dehydro-D-gluconate [cytoplasm]
   Note: added after the Biolog update (PR #149); rhea:28819;5-dehydro-D-gluconate_C Source

137. ala-L-asp-L transport via proton symport
   H+ [extracellular] + Ala-Asp [extracellular] <=> H+ [cytoplasm] + Ala-Asp [cytoplasm]
   Genes: DAL5 or PTR2
   Note: added after the Biolog update (PR #149); seed:rxn12628;Ala-Asp_N Source

138. 2',3'-Cyclic CMP transport in via proton symport
   H+ [extracellular] + 2',3'-cyclic CMP [extracellular] <=> H+ [cytoplasm] + 2',3'-cyclic CMP [cytoplasm]
   Note: added after the Biolog update (PR #149); seed:rxn11401;2',3'-cyclic CMP_P Source

139. Methanol diffusion
   methanol [cytoplasm] => methanol [extracellular]
   Note: added after the Biolog update (PR #149); rhea:34871;methyl alpha-D-glucopyranoside_C Source

140. alpha-Methyl-D-glucoside transport via proton symport
   H+ [extracellular] + methyl alpha-D-glucopyranoside [extracellular] <=> H+ [cytoplasm] + methyl alpha-D-glucopyranoside [cytoplasm]
   Note: added after the Biolog update (PR #149); seed:rxn12524;methyl alpha-D-glucopyranoside_C Source | MetaNetX ID curated (PR #220)

141. D-tagatose uptake via diffusion
   D-tagatose [extracellular] <=> D-tagatose [cytoplasm]
   Genes: HXT15 or HXT7 or HXT6 or HXT3 or HXT13 or HXT10 or HXT4 or HXT1 or HXT5 or HXT8 or HXT9 or HXT16 or HXT2 or HXT17 or HXT11
   Note: added after the Biolog update (PR #149); D-tagatose_C Source

142. Ala-Gln transport via proton symport
   H+ [extracellular] + Ala-Gln [extracellular] <=> H+ [cytoplasm] + Ala-Gln [cytoplasm]
   Genes: DAL5 or PTR2
   Note: added after the Biolog update (PR #149); seed:rxn12568;Ala-Gln_N Source

143. Ala-Thr transport via proton symport (extracellular to cytosol)
   H+ [extracellular] + Ala-Thr [extracellular] <=> H+ [cytoplasm] + Ala-Thr [cytoplasm]
   Genes: DAL5 or PTR2
   Note: added after the Biolog update (PR #149); Ala-Thr_N Source

144. Gly-Asn transport via proton symport (extracellular to cytosol)
   H+ [extracellular] + Gly-Asn [extracellular] <=> H+ [cytoplasm] + Gly-Asn [cytoplasm]
   Genes: DAL5 or PTR2
   Note: added after the Biolog update (PR #149); Gly-Asn_N Source

145. glycerol 1-phosphate transport
   glycerol 1-phosphate [extracellular] <=> glycerol 1-phosphate [cytoplasm]
   Note: added after the Biolog update (PR #149); glycerol 1-phosphate_P Source

146. D-O-Phosphoserine transport in/out via proton symport
   H+ [extracellular] + O-phosphonatooxy-D-serine(2-) [extracellular] <=> H+ [cytoplasm] + O-phosphonatooxy-D-serine(2-) [cytoplasm]
   Note: added after the Biolog update (PR #149); seed:rxn05639;O-phosphonatooxy-D-serine(2-)_P Source

147. L-alanyl-L-glutamate transport in via proton symport
   H+ [extracellular] + Ala-Glu [extracellular] <=> H+ [cytoplasm] + Ala-Glu [cytoplasm]
   Genes: DAL5 or PTR2
   Note: added after the Biolog update (PR #149); rhea:35131;Ala-Glu_N Source

148. L-Cysteate transport via proton symport
   H+ [extracellular] + L-cysteate [extracellular] <=> H+ [cytoplasm] + L-cysteate [cytoplasm]
   Note: added after the Biolog update (PR #149); seed:rxn12602;L-cysteate_S Source

149. 2-Hydroxyethanesulfonate transport via proton symport
   H+ [extracellular] + 2-hydroxyethane-1-sulfonate [extracellular] <=> H+ [cytoplasm] + 2-hydroxyethane-1-sulfonate [cytoplasm]
   Note: added after the Biolog update (PR #149); seed:rxn12535;2-hydroxyethane-1-sulfonate_S Source

150. 3-Oxalomalate transport via proton symport
   H+ [extracellular] + 3-oxalomalate(3-) [extracellular] <=> H+ [cytoplasm] + 3-oxalomalate(3-) [cytoplasm]
   Note: added after the Biolog update (PR #149); seed:rxn12545;3-oxalomalate(3-)_C Source

151. Gly-Gln transport via proton symport
   H+ [extracellular] + Gly-Gln [extracellular] <=> H+ [cytoplasm] + Gly-Gln [cytoplasm]
   Genes: DAL5 or PTR2
   Note: added after the Biolog update (PR #149); seed:rxn12555;Gly-Gln_N Source

152. N-Acetylmethionine transport via proton symport
   H+ [extracellular] + N(alpha)-acetyl-L-methionine [extracellular] <=> H+ [cytoplasm] + N(alpha)-acetyl-L-methionine [cytoplasm]
   Note: added after the Biolog update (PR #149); seed:rxn12570;N(alpha)-acetyl-L-methionine_S Source

153. Phosphotyrosine transport via proton symport
   H+ [extracellular] + O(4)-phospho-L-tyrosine [extracellular] <=> H+ [cytoplasm] + O(4)-phospho-L-tyrosine [cytoplasm]
   Note: added after the Biolog update (PR #149); seed:rxn12580;O(4)-phospho-L-tyrosine_P Source

154. Ala-His transport via proton symport
   H+ [extracellular] + Ala-His [extracellular] <=> H+ [cytoplasm] + Ala-His [cytoplasm]
   Genes: DAL5 or PTR2
   Note: added after the Biolog update (PR #149); seed:rxn12594;Ala-His_N Source

155. thymidine 3-monophosphate transport
   thymidine 3'-monophosphate [extracellular] <=> thymidine 3'-monophosphate [cytoplasm]
   Note: added after the Biolog update (PR #149); thymidine 3'-monophosphate_P Source

156. thymidine 5-monophosphate transport
   thymidine 5'-monophosphate [extracellular] <=> thymidine 5'-monophosphate [cytoplasm]
   Note: added after the Biolog update (PR #149); thymidine 5'-monophosphate_P Source

157. Gly-Glu transport via proton symport (extracellular to cytosol)
   H+ [extracellular] + Gly-Glu [extracellular] <=> H+ [cytoplasm] + Gly-Glu [cytoplasm]
   Genes: DAL5 or PTR2
   Note: added after the Biolog update (PR #149); Gly-Glu_N Source

158. 23cGMP transport via diffusion (extracellular to periplasm)
   2',3'-cyclic GMP [extracellular] <=> 2',3'-cyclic GMP [cytoplasm]
   Note: added after the Biolog update (PR #149); seed:rxn07927;2',3'-cyclic GMP_P Source

159. D-Glycerate 2-phosphate transport in/out via proton symport
   H+ [extracellular] + 2-phospho-D-glyceric acid [extracellular] <=> 2-phospho-D-glyceric acid [cytoplasm] + H+ [cytoplasm]
   Note: added after the Biolog update (PR #149); seed:rxn05474;2-phospho-D-glyceric acid_P Source

160. 3-Phospho-D-glycerate transport in/out via proton symport
   H+ [extracellular] + 3-phosphonato-D-glycerate(3-) [extracellular] <=> 3-phosphonato-D-glycerate(3-) [cytoplasm] + H+ [cytoplasm]
   Note: added after the Biolog update (PR #149); seed:rxn05479;3-phosphonato-D-glycerate(3-)_P Source

161. D-glucose 1-phosphate transport via diffusion
   D-glucose 1-phosphate [extracellular] <=> D-glucose 1-phosphate [cytoplasm]
   Note: added after the Biolog update (PR #149); seed:rxn08545;D-glucose 1-phosphate_P Source

162. carbamoyl phosphate nuclear transport via diffusion
   carbamoyl phosphate [extracellular] <=> carbamoyl phosphate [cytoplasm]
   Note: added after the Biolog update (PR #149); seed:rxn09823;carbamoyl phosphate_P Source

163. Met-Ala transport via proton symport (extracellular to cytosol)
   H+ [extracellular] + Met-Ala [extracellular] <=> H+ [cytoplasm] + Met-Ala [cytoplasm]
   Genes: DAL5 or PTR2
   Note: added after the Biolog update (PR #149); Met-Ala_N Source

164. O-Phospho-L-serine transport in via proton symport
   H+ [extracellular] + 3-phospho-serine [extracellular] <=> 3-phospho-serine [cytoplasm] + H+ [cytoplasm]
   Note: added after the Biolog update (PR #149); seed:rxn05640;3-phospho-serine_P Source

165. GMP transport via proton symport
   H+ [extracellular] + GMP [extracellular] <=> GMP [cytoplasm] + H+ [cytoplasm]
   Note: added after the Biolog update (PR #149); seed:rxn05471;GMP_P Source

166. myo-inositol phosphate transport via diffusion (extracellular to periplasm)
   myo-inositol hexakisphosphate [extracellular] <=> myo-inositol hexakisphosphate [cytoplasm]
   Note: added after the Biolog update (PR #149); seed:rxn08925;myo-inositol hexakisphosphate_P Source

167. D-glucose 6-phosphate transport
   D-glucose 6-phosphate [extracellular] <=> D-glucose 6-phosphate [cytoplasm]
   Note: added after the Biolog update (PR #149); bigg:G6Ptex;D-glucose 6-phosphate_P Source | MetaNetX ID curated (PR #220)

168. UMP transport
   UMP [extracellular] <=> UMP [cytoplasm]
   Note: added after the Biolog update (PR #149); rhea:27926;UMP_P Source

169. Phosphoenolpyruvate transport in via proton symport
   H+ [extracellular] + phosphoenolpyruvate [extracellular] <=> H+ [cytoplasm] + phosphoenolpyruvate [cytoplasm]
   Note: added after the Biolog update (PR #149); seed:rxn05630;phosphoenolpyruvate_P Source

170. Mannose 6-phosphate transport via diffusion (extracellular to periplasm)
   D-mannose 6-phosphate [extracellular] <=> D-mannose 6-phosphate [cytoplasm]
   Note: added after the Biolog update (PR #149); seed:rxn08880;D-mannose 6-phosphate_P Source

171. 6-Phospho-D-gluconate transport in/out via proton symport
   H+ [extracellular] + 6-phospho-D-gluconate [extracellular] <=> 6-phospho-D-gluconate [cytoplasm] + H+ [cytoplasm]
   Note: added after the Biolog update (PR #149); seed:rxn05482;6-phospho-D-gluconate_P Source

172. MAN1P transport in/out via proton symport
   H+ [extracellular] + D-mannose 1-phosphate [extracellular] <=> D-mannose 1-phosphate [cytoplasm] + H+ [cytoplasm]
   Note: added after the Biolog update (PR #149); seed:rxn05609;D-mannose 1-phosphate_P Source

173. Pyrophosphate transport in via proton symport
   2 H+ [extracellular] + diphosphate [extracellular] <=> diphosphate [cytoplasm] + 2 H+ [cytoplasm]
   Note: added after the Biolog update (PR #149); seed:rxn11395;diphosphate_P Source

174. Choline phosphate intracellular transport
   choline phosphate [extracellular] <=> choline phosphate [cytoplasm]
   Note: added after the Biolog update (PR #149); choline phosphate_P Source

175. thiosulfate transport
   thiosulfate [extracellular] <=> thiosulfate [cytoplasm]
   Note: added after the Biolog update (PR #149); rhea:32807;thiosulfate_S Source

176. AMP transport in/out via proton symport
   H+ [extracellular] + AMP [extracellular] <=> AMP [cytoplasm] + H+ [cytoplasm]
   Note: added after the Biolog update (PR #149); seed:rxn05497;AMP_P Source

177. 23cAMP transport via diffusion (extracellular to periplasm)
   2',3'-cyclic AMP [extracellular] <=> 2',3'-cyclic AMP [cytoplasm]
   Note: added after the Biolog update (PR #149); seed:rxn07925;2',3'-cyclic AMP_P Source

178. Adenosine- 2'-Monophosphate transport in via proton symport
   H+ [extracellular] + adenosine 2'-phosphate [extracellular] <=> adenosine 2'-phosphate [cytoplasm] + H+ [cytoplasm]
   Note: added after the Biolog update (PR #149); seed:rxn05721;CMP_P Source

179. CMP transport in/out via proton symport
   H+ [extracellular] + CMP [extracellular] <=> CMP [cytoplasm] + H+ [cytoplasm]
   Note: added after the Biolog update (PR #149); seed:rxn05525;CMP_P Source

180. D-glucosamine transport via diffusion (extracellular to periplasm)
   D-Glucosamine [extracellular] <=> D-Glucosamine [cytoplasm]
   Note: added after the Biolog update (PR #149); seed:rxn08593;D-Glucosamine_C Source

181. 2-deoxy-D-ribose transport
   2-deoxy-D-ribose [extracellular] <=> 2-deoxy-D-ribose [cytoplasm]
   Genes: HXT7 or HXT4
   Note: added after the Biolog update (PR #149); 2-deoxy-D-ribose_C Source

182. Dihydroxyacetone transport via facilitated diffusion
   glycerone [extracellular] <=> glycerone [cytoplasm]
   Note: added after the Biolog update (PR #149); seed:rxn05532;glycerone_C Source

183. Ala-Leu transport via proton symport (extracellular to cytosol)
   H+ [extracellular] + Ala-Leu [extracellular] <=> H+ [cytoplasm] + Ala-Leu [cytoplasm]
   Genes: DAL5 or PTR2
   Note: added after the Biolog update (PR #149); Ala-Leu_N Source

184. L-alanylglycine transport via proton antiport
   H+ [extracellular] + Ala-Gly [extracellular] <=> H+ [cytoplasm] + Ala-Gly [cytoplasm]
   Genes: DAL5 or PTR2
   Note: added after the Biolog update (PR #149); seed:rxn12625;Ala-Gly_N Source

185. N-acetyl-L-glutamate transport
   N-acetyl-L-glutamate [extracellular] <=> N-acetyl-L-glutamate [cytoplasm]
   Note: added after the Biolog update (PR #149); N-acetyl-L-glutamate_N Source

186. Lipoamide transport via proton symport
   H+ [extracellular] + lipoamide [extracellular] <=> H+ [cytoplasm] + lipoamide [cytoplasm]
   Note: added after the Biolog update (PR #149); seed:rxn12577;lipoamide_S Source

187. L-methionine S-oxide transport via diffusion (extracellular)
   L-Methionine S-oxide [extracellular] <=> L-Methionine S-oxide [cytoplasm]
   Note: added after the Biolog update (PR #149); seed:rxn08915;L-Methionine S-oxide_S Source

188. Cysteamine transport via proton antiport
   H+ [extracellular] + cysteamine [extracellular] <=> H+ [cytoplasm] + cysteamine [cytoplasm]
   Note: added after the Biolog update (PR #149); seed:rxn12622;cysteamine S-phosphate_P Source

189. Ca(2+) transport
   H+ [extracellular] + Ca(2+) [extracellular] <=> H+ [cytoplasm] + Ca(2+) [cytoplasm]
   Genes: SMF1
   Note: added for BiomassUpdate (PR #174)

190. chloride transport
   chloride [extracellular] <=> chloride [cytoplasm]
   Genes: BOR1
   Note: added for BiomassUpdate (PR #174)

191. Cu2(+) transport
   H+ [extracellular] + Cu2(+) [extracellular] <=> H+ [cytoplasm] + Cu2(+) [cytoplasm]
   Genes: SMF1
   Note: added for BiomassUpdate (PR #174)

192. Mn(2+) transport
   H+ [extracellular] + Mn(2+) [extracellular] <=> H+ [cytoplasm] + Mn(2+) [cytoplasm]
   Genes: ALR1
   Note: added for BiomassUpdate (PR #174)

193. Zn(2+) transport
   H+ [extracellular] + Zn(2+) [extracellular] <=> H+ [cytoplasm] + Zn(2+) [cytoplasm]
   Genes: ZRT1 or ZRT2
   Note: added for BiomassUpdate (PR #174)

194. Mg(2+) transport
   H+ [extracellular] + Mg(2+) [extracellular] <=> H+ [cytoplasm] + Mg(2+) [cytoplasm]
   Genes: HIP1 or ALR1
   Note: added for BiomassUpdate (PR #174)

195. ethyl hexanoate transport
   ethyl hexanoate [cytoplasm] <=> ethyl hexanoate [extracellular]
   Note: added for FA ester pathways (PR #190)

196. ethyl octanoate transport
   ethyl octanoate [cytoplasm] <=> ethyl octanoate [extracellular]
   Note: added for FA ester pathways (PR #190)

197. ethyl butanoate transport
   ethyl butanoate [cytoplasm] <=> ethyl butanoate [extracellular]
   Note: added for FA ester pathways (PR #190)

198. hexyl acetate transport
   hexyl acetate [cytoplasm] => hexyl acetate [extracellular]
   Note: added for FA ester pathways (PR #190)

199. ethyl decanoate transport
   ethyl decanoate [cytoplasm] => ethyl decanoate [extracellular]
   Note: added for FA ester pathways (PR #190)

200. propanal transport, cytosol
   propanal [cytoplasm] <=> propanal [extracellular]
   Note: added for FA ester pathways (PR #190)

201. 1-propyl alcohol transport, cytosol
   propanol [cytoplasm] <=> propanol [extracellular]
   Note: added for FA ester pathways (PR #190)

202. methional transport, cytosol
   methional [cytoplasm] <=> methional [extracellular]
   Note: added for FA ester pathways (PR #190)

203. methionol transport, cytosol
   methionol [cytoplasm] <=> methionol [extracellular]
   Note: added for FA ester pathways (PR #190)

204. (4-hydroxyphenyl)acetaldehyde transport, cytosol
   (4-hydroxyphenyl)acetaldehyde [cytoplasm] <=> (4-hydroxyphenyl)acetaldehyde [extracellular]
   Note: added for FA ester pathways (PR #190)

205. tyrosol transport, cytosol
   tyrosol [cytoplasm] <=> tyrosol [extracellular]
   Note: added for FA ester pathways (PR #190)

206. tyrosyl acetate transport
   tyrosyl acetate [cytoplasm] => tyrosyl acetate [extracellular]
   Note: added for FA ester pathways (PR #190)

207. methionyl acetate transport
   methionyl acetate [cytoplasm] => methionyl acetate [extracellular]
   Note: added for FA ester pathways (PR #190)

208. propyl acetate transport
   propyl acetate [cytoplasm] => propyl acetate [extracellular]
   Note: added for FA ester pathways (PR #190)

209. ethyl-(2S)-lactate transport
   ethyl (2S)-lactate [cytoplasm] <=> ethyl (2S)-lactate [extracellular]
   Note: Volatile esters and polyphosphate curation (PR #337)

210. ethyl-(2R)-lactate transport
   ethyl (2R)-lactate [cytoplasm] <=> ethyl (2R)-lactate [extracellular]
   Note: Volatile esters and polyphosphate curation (PR #337)

211. diethyl-succinate transport
   diethyl succinate [cytoplasm] <=> diethyl succinate [extracellular]
   Note: Volatile esters and polyphosphate curation (PR #337)

212. monoethyl-succinate transport
   monoethyl succinate [cytoplasm] <=> monoethyl succinate [extracellular]
   Note: Volatile esters and polyphosphate curation (PR #337)

213. ethyl-benzoate transport
   ethyl benzoate [cytoplasm] <=> ethyl benzoate [extracellular]
   Note: Volatile esters and polyphosphate curation (PR #337)

214. ethyl-pyruvate transport
   ethyl pyruvate [cytoplasm] <=> ethyl pyruvate [extracellular]
   Note: Volatile esters and polyphosphate curation (PR #337)

215. benzyl-acetate transport
   benzyl acetate [cytoplasm] <=> benzyl acetate [extracellular]
   Note: Volatile esters and polyphosphate curation (PR #337)

216. ethyl-isobutyrate transport
   ethyl isobutyrate [cytoplasm] <=> ethyl isobutyrate [extracellular]
   Note: Volatile esters and polyphosphate curation (PR #337)

217. ethyl-2-methylbutyrate transport
   ethyl 2-methylbutyrate [cytoplasm] <=> ethyl 2-methylbutyrate [extracellular]
   Note: Volatile esters and polyphosphate curation (PR #337)

Genes: PMP1, PMP2, PMA1, PMA2, YND1, UGA4, PUT4, FCY2, FCY21, FCY22, FUN26, ATO3, MEP1, MEP2, MEP3, TPN1, HXT15, HXT7, HXT6, HXT3, HXT13, HXT10, HXT4, HXT1, HXT5, HXT8, HXT9, HXT16, HXT2, HXT17, HXT11, MPH2, STL1, MPH3, GAL2, CIN10, AGP1, GAP1, TAT2, DIP5, ITR1, ITR2, FET4, FET3, GNP1, AGP3, BAP2, TAT1, BAP3, HIP1, MUP1, MUP3, TMS1, MAL31, MAL11, TNA1, FEN2, PHO89, PHO87, PHO90, PHO84, PHO91, NHX1, TRK1, TPO1, TPO4, MMP1, NHA1, AGP2, DUR3, SAM3, TPO2, TPO3, SUL1, SUL2, AQY2, AQY1, FAT1, ENA5, ENA2, ENA1, DET1, YOL075C, PNS1, DAL5, PTR2, SMF1, BOR1, ALR1, ZRT1, ZRT2